finalModels (diCenzo-GC/S_meliloti_pSymA_swapping): Phenylalanine metabolism
Organism: an organism or community that the file does not name
6 reactions and 11 genes.
The model file names no subsystems; reactions are grouped by the subsystem or pathway that their identifiers have in BiGG, VMH, KEGG or MetaCyc, so a group may be only a fragment of its pathway.

reaction | equation | compartment | EC | gene rule | PMID
rxn00497_c0: L-Phenylalanine carboxy-lyase | H+ + L-Phenylalanine -> CO2 + Phenethylamine | cytosol | 4.1.1.28, 4.1.1.53 | smb21414 | -
rxn04750_c0: (S)-3-hydroxyacyl-CoA:NAD+ oxidoreductase | NAD + (3S)-3-Hydroxyadipyl-CoA <-> H+ + NADH + 3-Oxoadipyl-CoA | cytosol | 1.1.1.157, 1.1.1.35 | (smc01638 or smc02227) and smc02227 | -
rxn00598: Succinyl-CoA:acetyl-CoA C-acyltransferase | Acetyl-CoA + Succinyl-CoA <-> CoA + 3-Oxoadipyl-CoA | cytosol | 2.3.1.-, 2.3.1.16, 2.3.1.174 | smb20589 | -
rxn01840_c0: Phenylacetaldehyde:NAD+ oxidoreductase | H2O + NAD + alpha-Tolualdehyde <-> H+ + NADH + PACT | cytosol | 1.2.1.39, 1.2.1.5 | sma1415 | -
rxn00493_c0: L-Phenylalanine:2-oxoglutarate aminotransferase | L-Phenylalanine + 2-Oxoglutarate <-> L-Glutamate + Phenylpyruvate | cytosol | 2.6.1.1, 2.6.1.5, 2.6.1.57 | smc03885 and (smc02393 or smc00710 or sma0387) | -
rxn00999_c0: Phenylpyruvate:oxygen oxidoreductase (hydroxylating,decarboxylating) | O2 + Phenylpyruvate -> CO2 + 2-Hydroxyphenylacetate | cytosol | 1.13.11.27 | smc03211 or smb20581 | -

Genes: smb21414, smc03211, smb20581, smc01638, smc02227, sma1415, smc03885, smc02393, smc00710, sma0387, smb20589